Murein Recycling in Alloprevotella rava F0323
Subsystem of EMBL GEMs Alloprevotella rava F0323, a genome-scale metabolic model of Alloprevotella rava F0323. It holds 12 reactions and 10 genes.
The model file names no subsystems; reactions are grouped by the subsystem or pathway that their identifiers have in BiGG, VMH, KEGG or MetaCyc, so a group may be only a fragment of its pathway.

1. L-alanyl-gamma-L-glutamate peptidase, EC 3.4.13.18
   L-alanine-L-glutamate + H2O → L-Alanine + L-Glutamate  (cytosol)
   Genes: WP_009346433.1

2. Murein D,D-endopeptidase (murein5px4p) (periplasm)
   H2O + Two disacharide linked murein units, pentapeptide crosslinked tetrapeptide (A2pm->D-ala) (middle of chain) → Two linked disacharide pentapeptide and tetrapeptide murein units (uncrosslinked, middle of chain)  (periplasm)
   Genes: WP_083823589.1

3. Murein D,D-endopeptidase (murein4px4px4p) (periplasm)
   H2O + Three disacharide linked murein units (tetrapeptide crosslinked tetrapeptide (A2pm->D-ala) & tetrapeptide corsslinked tetrapeptide (A2pm->D-ala)) (middle of chain) → Three disacharide linked murein units (tetrapeptide crosslinked tetrapeptide (A2pm->D-ala), one uncrosslinked tetrapaptide) (middle of chain)  (periplasm)
   Genes: WP_083823589.1

4. Murein lytic transglycosylase (murein4px4p4p) (periplasm)
   Three disacharide linked murein units (tetrapeptide crosslinked tetrapeptide (A2pm->D-ala), one uncrosslinked tetrapaptide) (middle of chain) → N-Acetyl-D-glucosamine(anhydrous)N-Acetylmuramyl-tetrapeptide + Two disacharide linked murein units, tetrapeptide corsslinked tetrapeptide (A2pm->D-ala) (middle of chain)  (periplasm)
   Genes: WP_009346492.1 or WP_040598191.1

5. N-Acetyl-D-glucosamine(anhydrous)N-Acetylmuramyl-tetrapeptide amidase (periplasm)
   N-Acetyl-D-glucosamine(anhydrous)N-Acetylmuramyl-tetrapeptide + H2O → L-alanine-D-glutamate-meso-2,6-diaminoheptanedioate-D-alanine + N-Acetyl-D-glucosamine(anhydrous)N-Acetylmuramic acid  (periplasm)
   Genes: WP_009347353.1

6. Tetrapeptide L,D-carboxypeptidase (periplasm)
   L-alanine-D-glutamate-meso-2,6-diaminoheptanedioate-D-alanine + H2O → L-alanine-D-glutamate-meso-2,6-diaminoheptanedioate + D-Alanine  (periplasm)

7. Murein D,D-endopeptidase (murein4px4p) (periplasm)
   H2O + Two disacharide linked murein units, tetrapeptide corsslinked tetrapeptide (A2pm->D-ala) (middle of chain) → Two linked disacharide tetrapeptide murein units (uncrosslinked, middle of chain)  (periplasm)
   Genes: WP_083823589.1

8. Murein lytic transglycosylase (murein4p4p) (periplasm)
   Two linked disacharide tetrapeptide murein units (uncrosslinked, middle of chain) → 2 N-Acetyl-D-glucosamine(anhydrous)N-Acetylmuramyl-tetrapeptide  (periplasm)
   Genes: WP_009346492.1 or WP_040598191.1

9. Murein L,D-endopeptidase (murein5px3p) (periplasm)
   H2O + Two disacharide linked murein units, pentapeptide corsslinked tripeptide (A2pm->A2pm) (middle of chain) → Two linked disacharide pentapeptide and tripeptide murein units (uncrosslinked, middle of chain)  (periplasm)
   Genes: WP_009346663.1 or WP_009347229.1 or WP_009347427.1 or WP_009347530.1 or WP_009347663.1

10. Murein lytic transglycosylase (murein4p3p) (periplasm)
   Two linked disacharide tetrapeptide and tripeptide murein units (uncrosslinked, middle of chain) → N-Acetyl-D-glucosamine(anhydrous)N-Acetylmuramyl-tripeptide + N-Acetyl-D-glucosamine(anhydrous)N-Acetylmuramyl-tetrapeptide  (periplasm)
   Genes: WP_009346492.1 or WP_040598191.1

11. N-Acetyl-D-glucosamine(anhydrous)N-Acetylmuramyl-tripeptide amidase (periplasm)
   N-Acetyl-D-glucosamine(anhydrous)N-Acetylmuramyl-tripeptide + H2O → L-alanine-D-glutamate-meso-2,6-diaminoheptanedioate + N-Acetyl-D-glucosamine(anhydrous)N-Acetylmuramic acid  (periplasm)
   Genes: WP_009347353.1

12. Murein lytic transglycosylase (murein3p3p) (periplasm)
   Two linked disacharide tripeptide murein units (uncrosslinked, middle of chain) → 2 N-Acetyl-D-glucosamine(anhydrous)N-Acetylmuramyl-tripeptide  (periplasm)
   Genes: WP_009346492.1 or WP_040598191.1